# Exopolysaccharide biosynthesis - Bacteroides fragilis 638R
KEGG pathway bfg00543
Organism: Bacteroides fragilis 638R (Prokaryotes > Bacteria > Bacteroidota > Bacteroides)
Projected from a reference pathway through KEGG orthologs, so not all of it need apply to this organism.
Class: Metabolism > Glycan biosynthesis and metabolism

Genes
- BF638R_3142: putative acetyltransferase membrane protein [K19294]
- BF638R_3995: putative transmembrane polysaccharide modification protein [K19294]
- BF638R_0086: putative serine acetyltransferase [K00640; EC 2.3.1.30]
- BF638R_2810: putative acetyltransferase [K00640; EC 2.3.1.30]
